Peptide metabolism in Lactococcus garvieae I113
Subsystem of AGORA2 Lactococcus garvieae I113, a genome-scale metabolic model of Lactococcus garvieae I113, version 2.01. It holds 18 reactions and 3 genes.
Reactions are grouped by the subsystem they have in other AGORA2 strains.

- L-alanyl-L-aspartate + H2O <-> L-alanine + L-aspartate in the cytoplasm. Hydrolysis of L-alanyl-L-aspartate (EC 3.4.11.23), encoded by C267_RS0100315 or WP_017368520.1 or C267_RS0100670. MetaNetX MNXR63966.
- L-alanyl-L-glutamine + H2O <-> L-alanine + L-glutamine in the cytoplasm. Hydrolysis of L-alanyl-L-glutamine (EC 3.4.11.23), encoded by C267_RS0100315 or WP_017368520.1 or C267_RS0100670. MetaNetX MNXR63967.
- L-alanyl-L-glutamate + H2O <-> L-alanine + L-glutamate in the cytoplasm. Hydrolysis of L-alanyl-L-glutamate (EC 3.4.11.23), encoded by WP_017368520.1 or C267_RS0100315 or C267_RS0100670. MetaNetX MNXR46338.
- L-alanylglycine + H2O <-> L-alanine + Glycine in the cytoplasm. Hydrolysis of L-alanylglycine (EC 3.4.11.23), encoded by WP_017368520.1 or C267_RS0100315 or C267_RS0100670. MetaNetX MNXR63968.
- L-alanyl-L-histidine + H2O <-> L-alanine + L-histidine in the cytoplasm. Hydrolysis of L-alanyl-L-histidine (EC 3.4.11.23), encoded by WP_017368520.1 or C267_RS0100315 or C267_RS0100670. MetaNetX MNXR63969.
- L-alanyl-L-leucine + H2O <-> L-alanine + L-leucine in the cytoplasm. Hydrolysis of L-alanyl-L-leucine (EC 3.4.11.23), encoded by C267_RS0100315 or WP_017368520.1 or C267_RS0100670. MetaNetX MNXR14387.
- L-alanyl-L-threonine + H2O <-> L-alanine + L-threonine in the cytoplasm. Hydrolysis of L-alanyl-L-threonine (EC 3.4.11.23), encoded by WP_017368520.1 or C267_RS0100315 or C267_RS0100670. MetaNetX MNXR80879.
- H2O + L-methionyl-L-alanine <-> L-alanine + L-methionine in the cytoplasm. Hydrolysis of L-methionyl-L-alanine (EC 3.4.11.23), encoded by WP_017368520.1 or C267_RS0100315 or C267_RS0100670. MetaNetX MNXR80876.
- Glycyl-L-methionine + H2O <-> Glycine + L-methionine in the cytoplasm. Hydrolysis of Glycyl-L-methionine (EC 3.4.11.23), encoded by C267_RS0100315 or WP_017368520.1 or C267_RS0100670. MetaNetX MNXR63965.
- Glycyl-L-asparagine + H2O <-> L-asparagine + Glycine in the cytoplasm. Hydrolysis of Glycyl-L-asparagine (EC 3.4.11.23), encoded by C267_RS0100315 or WP_017368520.1 or C267_RS0100670. MetaNetX MNXR63971.
- Glycyl-L-aspartate + H2O <-> L-aspartate + Glycine in the cytoplasm. Hydrolysis of Glycyl-L-aspartate (EC 3.4.11.23), encoded by WP_017368520.1 or C267_RS0100315 or C267_RS0100670. MetaNetX MNXR63975.
- Glycyl-L-glutamine + H2O <-> L-glutamine + Glycine in the cytoplasm. Hydrolysis of Glycyl-L-glutamine (EC 3.4.11.23), encoded by C267_RS0100315 or WP_017368520.1 or C267_RS0100670. MetaNetX MNXR63972.
- Glycyl-L-glutamate + H2O <-> L-glutamate + Glycine in the cytoplasm. Hydrolysis of Glycyl-L-glutamate (EC 3.4.11.23), encoded by C267_RS0100315 or WP_017368520.1 or C267_RS0100670. MetaNetX MNXR63973.
- Glycylleucine + H2O <-> Glycine + L-leucine in the cytoplasm. Hydrolysis of Glycylleucine (EC 3.4.11.2), encoded by C267_RS0100315 or WP_017368520.1 or C267_RS0100670. MetaNetX MNXR100349.
- Glycylphenylalanine + H2O <-> Glycine + L-phenylalanine in the cytoplasm. Hydrolysis of Glycylphenylalanine (EC 3.4.11.2), encoded by C267_RS0100315 or WP_017368520.1 or C267_RS0100670. MetaNetX MNXR100357.
- Glycylproline + H2O <-> Glycine + L-proline in the cytoplasm. Hydrolysis of Prolylglycine (EC 3.4.13.18), encoded by WP_017368520.1 or C267_RS0100315 or C267_RS0100670. MetaNetX MNXR100360.
- Glycyl-L-tyrosine + H2O <-> Glycine + L-tyrosine in the cytoplasm. Hydrolysis of Glycyl-L-tyrosine (EC 3.4.11.23), encoded by WP_017368520.1 or C267_RS0100315 or C267_RS0100670. MetaNetX MNXR29607.
- Gly-Cys + H2O -> L-cysteine + Glycine in the cytoplasm. Gly-Cys aminopeptidase, encoded by WP_017368520.1 or C267_RS0100315 or C267_RS0100670. MetaNetX MNXR29604.

Genes: C267_RS0100315, WP_017368520.1, C267_RS0100670